One subsystem of Lactobacillus farraginis DSM 18382 = JCM 14108 (Tjmoutinho/Lactobacillus), a genome-scale metabolic model of Lentilactobacillus farraginis DSM 18382 = JCM 14108: 7 reactions and 8 genes.
The model file names no subsystems; reactions are grouped by the subsystem or pathway that their identifiers have in BiGG, VMH, KEGG or MetaCyc, so a group may be only a fragment of its pathway.

reaction | equation | compartment | EC | gene rule | PMID
ATP:thiamine diphosphotransferase | ATP + Thiamin <=> AMP + TPP + H+ | cytosol | 2.7.6.2 | 1423743_._5_._peg_._2502 | -
ATP:thiamin-phosphate phosphotransferase | ATP + H+ + Thiamine phosphate <=> ADP + TPP | cytosol | 2.7.4.16 | 1423743_._5_._peg_._460 | -
Thiamin hydrolase | H2O + Thiamin => H+ + Toxopyrimidine + 4-Methyl-5--2-hydroxyethyl-thiazole | cytosol | 3.5.99.2 | 1423743_._5_._peg_._1501 | -
ATP:4-amino-5-hydroxymethyl-2-methylpyrimidine 5-phosphotransferase | ATP + Toxopyrimidine <=> ADP + H+ + 4-Amino-5-phosphomethyl-2-methylpyrimidine | cytosol | 2.7.1.49 | 1423743_._5_._peg_._1795 or 1423743_._5_._peg_._2799 | -
ATP:4-amino-2-methyl-5-phosphomethylpyrimidine phosphotransferase | ATP + H+ + 4-Amino-5-phosphomethyl-2-methylpyrimidine <=> ADP + 4-Amino-2-methyl-5-diphosphomethylpyrimidine | cytosol | 2.7.4.7 | 1423743_._5_._peg_._1795 or 1423743_._5_._peg_._2799 | -
2-methyl-4-amino-5-hydroxymethylpyrimidine-diphosphate:4-methyl-5-(2-phosphoethyl)-thiazole 2-methyl-4-aminopyridine-5-methenyltransferase | 4-Methyl-5--2-phosphoethyl-thiazole + 4-Amino-2-methyl-5-diphosphomethylpyrimidine <=> PPi + Thiamine phosphate | cytosol | 2.5.1.3 | 1423743_._5_._peg_._2800 or 1423743_._5_._peg_._516 | -
ATP:4-methyl-5-(2-hydroxyethyl)-thiazole 2-phosphotransferase | ATP + 4-Methyl-5--2-hydroxyethyl-thiazole <=> ADP + H+ + 4-Methyl-5--2-phosphoethyl-thiazole | cytosol | 2.7.1.50 | 1423743_._5_._peg_._2798 | -

Genes: 1423743_._5_._peg_._2800, 1423743_._5_._peg_._516, 1423743_._5_._peg_._1795, 1423743_._5_._peg_._2799, 1423743_._5_._peg_._2502, 1423743_._5_._peg_._1501, 1423743_._5_._peg_._2798, 1423743_._5_._peg_._460

Subsystem: Thiamine metabolism